fatty acid synthesis in an organism or community that the file does not name
Subsystem of Model Exported from COBRA Toolbox (emilpaulitz/PCM), a genome-scale metabolic model of an organism or community that the file does not name. It holds 67 reactions and 23 genes.

reaction | equation | compartment | EC | gene rule | PMID
ACoAC_h_EXP_1: A-CoA carboxylase | Adenosine 5-triphosphate + [FA0705] CoA 2:0 [Acetyl coenzyme A] + Bicarbonate + 0.658896 prot_G00631 + 0.449197 prot_G01270 + 0.209192 prot_G01439 + 0.513437 prot_P56765 -> Adenosine 5-diphosphate + Orthophosphate + H+, proton + [FA0705] CoA 3:1;O2 [Malonyl-Coenzyme A] | chloroplast | 6.4.1.2 | ATShahdara_2G36150 and ATShahdara_5G23250 and ATShahdara_5G35680 and AtCg00500 | -
ENR_NADH_h1: enoyl-(acyl carrier protein) reductase | [FA0706] 4:1(2E)-acp [But-2-enoyl-(acyl-carrier-protein)] + Nicotinamide adenine dinucleotide - reduced + H+, proton + 0.104131 prot_G00457 -> [FA0706] 4:0-acp [Butyryl-(acyl-carrier-protein)] + Nicotinamide adenine dinucleotide | chloroplast | 1.3.1.9 | ATShahdara_2G13590 | -
KASI_h1: ketoacyl-(ACP) synthase I | [FA0706] 4:0-acp [Butyryl-(acyl-carrier-protein)] + H+, proton + Malonyl-acyl-carrier-protein + 0.021096 prot_G01380 -> holo-[acyl-carrier-protein] + CO2, carbon dioxide + [FA0706] 6:1;O-acp [3-Oxohexanoyl-(acyl-carrier-protein)] | chloroplast | 2.3.1.41 | ATShahdara_5G45390 | -
R01626: malonyl-CoA:[acyl-carrier-protein] S-malonyltransferase | [FA0705] CoA 3:1;O2 [Malonyl-Coenzyme A] + holo-[acyl-carrier-protein] + 0.00561551 prot_G00600 -> Malonyl-acyl-carrier-protein + Coenzyme A | chloroplast | 2.3.1.39, 2.3.1.85, 2.3.1.86, 2.3.1.- | ATShahdara_2G28590 | -
KASIII_h: ketoacyl-(ACP) synthase III | [FA0705] CoA 2:0 [Acetyl coenzyme A] + H+, proton + Malonyl-acyl-carrier-protein + 0.35255 prot_G00105 -> [FA0706] 4:0-acp [Acetoacetyl-(acyl-carrier-protein)] + CO2, carbon dioxide + Coenzyme A | chloroplast | 2.3.1.180 | ATShahdara_1G55520 | -
KAR_h1: 3-oxoacyl-(acyl-carrier-protein) reductase | [FA0706] 4:0-acp [Acetoacetyl-(acyl-carrier-protein)] + Nicotinamide adenine dinucleotide phosphate - reduced + H+, proton + 0.0223866 prot_G00238 -> Nicotinamide adenine dinucleotide phosphate + [FA0706] 4:0;3OH-acp [(3R)-3-Hydroxybutanoyl-(acyl-carrier-protein)] | chloroplast | 1.1.1.100 | ATShahdara_1G32610 | -
HAD_h1_EXP_1: 3-hydroxyacyl-(acyl-carrier-protein) dehydratase | [FA0706] 4:0;3OH-acp [(3R)-3-Hydroxybutanoyl-(acyl-carrier-protein)] + 0.922723 prot_G00463 -> [FA0706] 4:1(2E)-acp [But-2-enoyl-(acyl-carrier-protein)] + H2O, water | chloroplast | 4.2.1.59 | ATShahdara_2G21430 | -
FAT_h1_EXP_1: acyl-ACP Thioesterase | H2O, water + [FA0706] 16:0-acp [Hexadecanoyl-[acyl-carrier-protein]] + 1.74689 prot_G00240 -> H+, proton + holo-[acyl-carrier-protein] + [FA0101] FA 16:0 | chloroplast | 3.1.2.14 | ATShahdara_1G17250 | -
ENR_NADH_h2: enoyl-(acyl carrier protein) reductase | Nicotinamide adenine dinucleotide - reduced + H+, proton + [FA0706] 6:1(2E)-acp [trans-Hex-2-enoyl-(acyl-carrier-protein)] + 0.104131 prot_G00457 -> [FA0706] 6:0-acp [Hexanoyl-(acyl-carrier-protein)] + Nicotinamide adenine dinucleotide | chloroplast | 1.3.1.9 | ATShahdara_2G13590 | -
KASI_h2: ketoacyl-(ACP) synthase I | H+, proton + Malonyl-acyl-carrier-protein + [FA0706] 6:0-acp [Hexanoyl-(acyl-carrier-protein)] + 0.021096 prot_G01380 -> holo-[acyl-carrier-protein] + CO2, carbon dioxide + [FA0706] 8:1;O-acp [3-Oxooctanoyl-(acyl-carrier-protein)] | chloroplast | 2.3.1.41 | ATShahdara_5G45390 | -
R04014_REV_EXP_1: dodecanoyl-[acyl-carrier-protein] hydrolase (reversible) | H+, proton + holo-[acyl-carrier-protein] + Dodecanoic acid + 146.683 prot_Q42561 -> H2O, water + [FA0706] 12:0-acp [Lauroyl-(acyl-carrier-protein)] | chloroplast | 3.1.2.21 | At3g25110 | -
FAT_h1_EXP_2: acyl-ACP Thioesterase | H2O, water + [FA0706] 16:0-acp [Hexadecanoyl-[acyl-carrier-protein]] + 1.56396 prot_G00813 -> H+, proton + holo-[acyl-carrier-protein] + [FA0101] FA 16:0 | chloroplast | 3.1.2.14 | ATShahdara_3G34290 | -
ENR_NADH_h3: enoyl-(acyl carrier protein) reductase | Nicotinamide adenine dinucleotide - reduced + H+, proton + [FA0706] 8:1(2E)-acp [trans-Oct-2-enoyl-(acyl-carrier-protein)] + 0.104131 prot_G00457 -> [FA0706] 8:0-acp [Octanoyl-(acyl-carrier-protein)] + Nicotinamide adenine dinucleotide | chloroplast | 1.3.1.9 | ATShahdara_2G13590 | -
KASI_h3: ketoacyl-(ACP) synthase I | H+, proton + Malonyl-acyl-carrier-protein + [FA0706] 8:0-acp [Octanoyl-(acyl-carrier-protein)] + 0.021096 prot_G01380 -> holo-[acyl-carrier-protein] + CO2, carbon dioxide + [FA0706] 10:1;O-acp [3-Oxodecanoyl-(acyl-carrier-protein)] | chloroplast | 2.3.1.41 | ATShahdara_5G45390 | -
R04014_REV_EXP_2: dodecanoyl-[acyl-carrier-protein] hydrolase (reversible) | H+, proton + holo-[acyl-carrier-protein] + Dodecanoic acid + 3.57146 prot_Q9SV64 -> H2O, water + [FA0706] 12:0-acp [Lauroyl-(acyl-carrier-protein)] | chloroplast | 3.1.2.21 | At4g13050 | -
FAT_h2_EXP_1: acyl-ACP Thioesterase | H2O, water + [FA0706] 18:0-acp [Stearoyl-(acyl-carrier-protein)] + 1.74689 prot_G00240 -> H+, proton + holo-[acyl-carrier-protein] + [FA0101] FA 18:0 | chloroplast | 3.1.2.14 | ATShahdara_1G17250 | -
ENR_NADH_h4: enoyl-(acyl carrier protein) reductase | Nicotinamide adenine dinucleotide - reduced + H+, proton + [FA0706] 10:1(2E)-acp [10:1(2E)-acp [trans-Dec-2-enoyl-(acyl-carrier-protein)]] + 0.104131 prot_G00457 -> [FA0706] 10:0-acp [Decanoyl-(acyl-carrier-protein)] + Nicotinamide adenine dinucleotide | chloroplast | 1.3.1.9 | ATShahdara_2G13590 | -
KASI_h4: ketoacyl-(ACP) synthase I | H+, proton + Malonyl-acyl-carrier-protein + [FA0706] 10:0-acp [Decanoyl-(acyl-carrier-protein)] + 0.021096 prot_G01380 -> holo-[acyl-carrier-protein] + CO2, carbon dioxide + [FA0706] 12:1;O-acp [3-Oxododecanoyl-(acyl-carrier-protein)] | chloroplast | 2.3.1.41 | ATShahdara_5G45390 | -
R08157_REV: octanoyl-[acyl-carrier protein] hydrolase (reversible) | holo-[acyl-carrier-protein] + Octanoic acid + 0.447731 prot_standard -> H2O, water + [FA0706] 8:0-acp [Octanoyl-(acyl-carrier-protein)] | chloroplast | 3.1.2.21 | - | -
FAT_h2_EXP_2: acyl-ACP Thioesterase | H2O, water + [FA0706] 18:0-acp [Stearoyl-(acyl-carrier-protein)] + 1.56396 prot_G00813 -> H+, proton + holo-[acyl-carrier-protein] + [FA0101] FA 18:0 | chloroplast | 3.1.2.14 | ATShahdara_3G34290 | -
ENR_NADH_h5: enoyl-(acyl carrier protein) reductase | Nicotinamide adenine dinucleotide - reduced + H+, proton + [FA0706] 12:1(2E)-acp [trans-Dodec-2-enoyl-(acyl-carrier-protein)] + 0.104131 prot_G00457 -> [FA0706] 12:0-acp [Lauroyl-(acyl-carrier-protein)] + Nicotinamide adenine dinucleotide | chloroplast | 1.3.1.9 | ATShahdara_2G13590 | -
KASI_h5: ketoacyl-(ACP) synthase I | H+, proton + Malonyl-acyl-carrier-protein + [FA0706] 12:0-acp [Lauroyl-(acyl-carrier-protein)] + 0.021096 prot_G01380 -> holo-[acyl-carrier-protein] + CO2, carbon dioxide + [FA0706] 14:1;O-acp [3-Oxotetradecanoyl-(acyl-carrier-protein)] | chloroplast | 2.3.1.41 | ATShahdara_5G45390 | -
R08158_REV: decanoyl-[acyl-carrier protein] hydrolase (reversible) | H+, proton + holo-[acyl-carrier-protein] + Decanoic acid + 0.447731 prot_standard -> H2O, water + [FA0706] 10:0-acp [Decanoyl-(acyl-carrier-protein)] | chloroplast | 3.1.2.21 | - | -
FAT_h3_EXP_1: acyl-ACP Thioesterase | H2O, water + [FA0706] 18:1(9Z)-acp [Oleoyl-(acyl-carrier-protein)] + 1.74689 prot_G00240 -> H+, proton + holo-[acyl-carrier-protein] + [FA0101] FA 18:1(9Z) | chloroplast | 3.1.2.14 | ATShahdara_1G17250 | -
ENR_NADH_h6: enoyl-(acyl carrier protein) reductase | Nicotinamide adenine dinucleotide - reduced + H+, proton + [FA0706] 14:1(2E)-acp [trans-Tetradec-2-enoyl-(acyl-carrier-protein)] + 0.104131 prot_G00457 -> [FA0706] 14:0-acp [Tetradecanoyl-(acyl-carrier-protein)] + Nicotinamide adenine dinucleotide | chloroplast | 1.3.1.9 | ATShahdara_2G13590 | -
KASI_h6: ketoacyl-(ACP) synthase I | H+, proton + Malonyl-acyl-carrier-protein + [FA0706] 14:0-acp [Tetradecanoyl-(acyl-carrier-protein)] + 0.021096 prot_G01380 -> holo-[acyl-carrier-protein] + CO2, carbon dioxide + [FA0706] 16:1;O-acp [3-Oxohexadecanoyl-(acyl-carrier-protein)] | chloroplast | 2.3.1.41 | ATShahdara_5G45390 | -
KAR_h7: 3-oxoacyl-(acyl-carrier-protein) reductase | Nicotinamide adenine dinucleotide phosphate - reduced + H+, proton + [FA0706] 16:1;O-acp [3-Oxohexadecanoyl-(acyl-carrier-protein)] + 0.0223866 prot_G00238 -> Nicotinamide adenine dinucleotide phosphate + [FA0706] 16:0;O-acp [(3R)-3-Hydroxypalmitoyl-(acyl-carrier-protein)] | chloroplast | 1.1.1.100 | ATShahdara_1G32610 | -
HAD_h7_EXP_1: 3-hydroxyacyl-(acyl-carrier-protein) dehydratase | [FA0706] 16:0;O-acp [(3R)-3-Hydroxypalmitoyl-(acyl-carrier-protein)] + 0.922723 prot_G00463 -> H2O, water + [FA0706] 16:1(2E)-acp [trans-Hexadec-2-enoyl-(acyl-carrier-protein)] | chloroplast | 4.2.1.59 | ATShahdara_2G21430 | -
FAT_h3_EXP_2: acyl-ACP Thioesterase | H2O, water + [FA0706] 18:1(9Z)-acp [Oleoyl-(acyl-carrier-protein)] + 1.56396 prot_G00813 -> H+, proton + holo-[acyl-carrier-protein] + [FA0101] FA 18:1(9Z) | chloroplast | 3.1.2.14 | ATShahdara_3G34290 | -
ENR_NADH_h7: enoyl-(acyl carrier protein) reductase | Nicotinamide adenine dinucleotide - reduced + H+, proton + [FA0706] 16:1(2E)-acp [trans-Hexadec-2-enoyl-(acyl-carrier-protein)] + 0.104131 prot_G00457 -> [FA0706] 16:0-acp [Hexadecanoyl-[acyl-carrier-protein]] + Nicotinamide adenine dinucleotide | chloroplast | 1.3.1.9 | ATShahdara_2G13590 | -
KASII_h: ketoacyl-(ACP) synthase II | H+, proton + Malonyl-acyl-carrier-protein + [FA0706] 16:0-acp [Hexadecanoyl-[acyl-carrier-protein]] + 0.447731 prot_standard -> holo-[acyl-carrier-protein] + CO2, carbon dioxide + [FA0706] 18:1;O-acp [3-Oxostearoyl-(acyl-carrier-protein)] | chloroplast | 2.3.1.179 | - | -
KAR_h8: 3-oxoacyl-(acyl-carrier-protein) reductase | Nicotinamide adenine dinucleotide phosphate - reduced + H+, proton + [FA0706] 18:1;O-acp [3-Oxostearoyl-(acyl-carrier-protein)] + 0.0223866 prot_G00238 -> Nicotinamide adenine dinucleotide phosphate + [FA0706] 18:0;O-acp [(R)-3-Hydroxyoctadecanoyl-(acyl-carrier-protein)] | chloroplast | 1.1.1.100 | ATShahdara_1G32610 | -
HAD_h8_EXP_1: 3-hydroxyacyl-(acyl-carrier-protein) dehydratase | [FA0706] 18:0;O-acp [(R)-3-Hydroxyoctadecanoyl-(acyl-carrier-protein)] + 0.922723 prot_G00463 -> H2O, water + [FA0706] 18:1(2E)-acp [trans-Octadec-2-enoyl-(acyl-carrier-protein)] | chloroplast | 4.2.1.59 | ATShahdara_2G21430 | -
R04014_EXP_1: dodecanoyl-[acyl-carrier-protein] hydrolase | H2O, water + [FA0706] 12:0-acp [Lauroyl-(acyl-carrier-protein)] + 0.00288514 prot_Q42561 -> H+, proton + holo-[acyl-carrier-protein] + Dodecanoic acid | chloroplast | 3.1.2.21 | At3g25110 | -
ENR_NADH_h8: enoyl-(acyl carrier protein) reductase | Nicotinamide adenine dinucleotide - reduced + H+, proton + [FA0706] 18:1(2E)-acp [trans-Octadec-2-enoyl-(acyl-carrier-protein)] + 0.104131 prot_G00457 -> [FA0706] 18:0-acp [Stearoyl-(acyl-carrier-protein)] + Nicotinamide adenine dinucleotide | chloroplast | 1.3.1.9 | ATShahdara_2G13590 | -
SAD_h_EXP_1: stearoyl-(acyl-carrier-protein) 9-desaturase | O2, oxygen + 2 H+, proton + 2 Reduced ferredoxin + [FA0706] 18:0-acp [Stearoyl-(acyl-carrier-protein)] + 12.6023 prot_G00374 -> 2 H2O, water + 2 Oxidized ferredoxin + [FA0706] 18:1(9Z)-acp [Oleoyl-(acyl-carrier-protein)] | chloroplast | 1.14.19.2 | ATShahdara_1G42390 | -
R04014_EXP_2: dodecanoyl-[acyl-carrier-protein] hydrolase | H2O, water + [FA0706] 12:0-acp [Lauroyl-(acyl-carrier-protein)] + 0.00298494 prot_Q9SV64 -> H+, proton + holo-[acyl-carrier-protein] + Dodecanoic acid | chloroplast | 3.1.2.21 | At4g13050 | -
KAR_h2: 3-oxoacyl-(acyl-carrier-protein) reductase | Nicotinamide adenine dinucleotide phosphate - reduced + H+, proton + [FA0706] 6:1;O-acp [3-Oxohexanoyl-(acyl-carrier-protein)] + 0.0223866 prot_G00238 -> Nicotinamide adenine dinucleotide phosphate + [FA0706] 6:0;O-acp [(R)-3-Hydroxyhexanoyl-(acyl-carrier-protein)] | chloroplast | 1.1.1.100 | ATShahdara_1G32610 | -
HAD_h2_EXP_1: 3-hydroxyacyl-(acyl-carrier-protein) dehydratase | [FA0706] 6:0;O-acp [(R)-3-Hydroxyhexanoyl-(acyl-carrier-protein)] + 0.922723 prot_G00463 -> H2O, water + [FA0706] 6:1(2E)-acp [trans-Hex-2-enoyl-(acyl-carrier-protein)] | chloroplast | 4.2.1.59 | ATShahdara_2G21430 | -
R08157: octanoyl-[acyl-carrier protein] hydrolase | H2O, water + [FA0706] 8:0-acp [Octanoyl-(acyl-carrier-protein)] + 0.447731 prot_standard -> holo-[acyl-carrier-protein] + Octanoic acid | chloroplast | 3.1.2.21 | - | -
R08158: decanoyl-[acyl-carrier protein] hydrolase | H2O, water + [FA0706] 10:0-acp [Decanoyl-(acyl-carrier-protein)] + 0.447731 prot_standard -> H+, proton + holo-[acyl-carrier-protein] + Decanoic acid | chloroplast | 3.1.2.21 | - | -
KAR_h3: 3-oxoacyl-(acyl-carrier-protein) reductase | Nicotinamide adenine dinucleotide phosphate - reduced + H+, proton + [FA0706] 8:1;O-acp [3-Oxooctanoyl-(acyl-carrier-protein)] + 0.0223866 prot_G00238 -> Nicotinamide adenine dinucleotide phosphate + [FA0706] 8:1;O-acp [(3R)-3-Hydroxyoctanoyl-(acyl-carrier-protein)] | chloroplast | 1.1.1.100 | ATShahdara_1G32610 | -
HAD_h3_EXP_1: 3-hydroxyacyl-(acyl-carrier-protein) dehydratase | [FA0706] 8:1;O-acp [(3R)-3-Hydroxyoctanoyl-(acyl-carrier-protein)] + 0.922723 prot_G00463 -> H2O, water + [FA0706] 8:1(2E)-acp [trans-Oct-2-enoyl-(acyl-carrier-protein)] | chloroplast | 4.2.1.59 | ATShahdara_2G21430 | -
R08159_EXP_1: tetradecanoyl-[acyl-carrier protein] hydrolase | H2O, water + [FA0706] 14:0-acp [Tetradecanoyl-(acyl-carrier-protein)] + 1.8649 prot_Q42561 -> holo-[acyl-carrier-protein] + Tetradecanoic acid | chloroplast | 3.1.2.14 | At3g25110 | -
R08159_EXP_2: tetradecanoyl-[acyl-carrier protein] hydrolase | H2O, water + [FA0706] 14:0-acp [Tetradecanoyl-(acyl-carrier-protein)] + 1.92941 prot_Q9SV64 -> holo-[acyl-carrier-protein] + Tetradecanoic acid | chloroplast | 3.1.2.14 | At4g13050 | -
HAD_h3_EXP_2: 3-hydroxyacyl-(acyl-carrier-protein) dehydratase | [FA0706] 8:1;O-acp [(3R)-3-Hydroxyoctanoyl-(acyl-carrier-protein)] + 0.918761 prot_G01465 -> H2O, water + [FA0706] 8:1(2E)-acp [trans-Oct-2-enoyl-(acyl-carrier-protein)] | chloroplast | 4.2.1.59 | ATShahdara_5G18480 | -
KAR_h4: 3-oxoacyl-(acyl-carrier-protein) reductase | Nicotinamide adenine dinucleotide phosphate - reduced + H+, proton + [FA0706] 10:1;O-acp [3-Oxodecanoyl-(acyl-carrier-protein)] + 0.0223866 prot_G00238 -> Nicotinamide adenine dinucleotide phosphate + [FA0706] 10:0;O-acp [(R)-3-Hydroxydecanoyl-(acyl-carrier-protein)] | chloroplast | 1.1.1.100 | ATShahdara_1G32610 | -
HAD_h4_EXP_1: 3-hydroxyacyl-(acyl-carrier-protein) dehydratase | [FA0706] 10:0;O-acp [(R)-3-Hydroxydecanoyl-(acyl-carrier-protein)] + 0.922723 prot_G00463 -> H2O, water + [FA0706] 10:1(2E)-acp [10:1(2E)-acp [trans-Dec-2-enoyl-(acyl-carrier-protein)]] | chloroplast | 4.2.1.59 | ATShahdara_2G21430 | -
HAD_h4_EXP_2: 3-hydroxyacyl-(acyl-carrier-protein) dehydratase | [FA0706] 10:0;O-acp [(R)-3-Hydroxydecanoyl-(acyl-carrier-protein)] + 0.918761 prot_G01465 -> H2O, water + [FA0706] 10:1(2E)-acp [10:1(2E)-acp [trans-Dec-2-enoyl-(acyl-carrier-protein)]] | chloroplast | 4.2.1.59 | ATShahdara_5G18480 | -
KAR_h5: 3-oxoacyl-(acyl-carrier-protein) reductase | Nicotinamide adenine dinucleotide phosphate - reduced + H+, proton + [FA0706] 12:1;O-acp [3-Oxododecanoyl-(acyl-carrier-protein)] + 0.0223866 prot_G00238 -> Nicotinamide adenine dinucleotide phosphate + [FA0706] 12:0;O-acp [(R)-3-Hydroxydodecanoyl-(acyl-carrier-protein)] | chloroplast | 1.1.1.100 | ATShahdara_1G32610 | -
HAD_h5_EXP_1: 3-hydroxyacyl-(acyl-carrier-protein) dehydratase | [FA0706] 12:0;O-acp [(R)-3-Hydroxydodecanoyl-(acyl-carrier-protein)] + 0.922723 prot_G00463 -> H2O, water + [FA0706] 12:1(2E)-acp [trans-Dodec-2-enoyl-(acyl-carrier-protein)] | chloroplast | 4.2.1.59 | ATShahdara_2G21430 | -
HAD_h5_EXP_2: 3-hydroxyacyl-(acyl-carrier-protein) dehydratase | [FA0706] 12:0;O-acp [(R)-3-Hydroxydodecanoyl-(acyl-carrier-protein)] + 0.918761 prot_G01465 -> H2O, water + [FA0706] 12:1(2E)-acp [trans-Dodec-2-enoyl-(acyl-carrier-protein)] | chloroplast | 4.2.1.59 | ATShahdara_5G18480 | -
KAR_h6: 3-oxoacyl-(acyl-carrier-protein) reductase | Nicotinamide adenine dinucleotide phosphate - reduced + H+, proton + [FA0706] 14:1;O-acp [3-Oxotetradecanoyl-(acyl-carrier-protein)] + 0.0223866 prot_G00238 -> Nicotinamide adenine dinucleotide phosphate + [FA0706] 14:0;O-acp [(3R)-3-Hydroxytetradecanoyl-(acyl-carrier-protein)] | chloroplast | 1.1.1.100 | ATShahdara_1G32610 | -
HAD_h6_EXP_1: 3-hydroxyacyl-(acyl-carrier-protein) dehydratase | [FA0706] 14:0;O-acp [(3R)-3-Hydroxytetradecanoyl-(acyl-carrier-protein)] + 0.922723 prot_G00463 -> H2O, water + [FA0706] 14:1(2E)-acp [trans-Tetradec-2-enoyl-(acyl-carrier-protein)] | chloroplast | 4.2.1.59 | ATShahdara_2G21430 | -
HAD_h6_EXP_2: 3-hydroxyacyl-(acyl-carrier-protein) dehydratase | [FA0706] 14:0;O-acp [(3R)-3-Hydroxytetradecanoyl-(acyl-carrier-protein)] + 0.918761 prot_G01465 -> H2O, water + [FA0706] 14:1(2E)-acp [trans-Tetradec-2-enoyl-(acyl-carrier-protein)] | chloroplast | 4.2.1.59 | ATShahdara_5G18480 | -
SAD_h_EXP_2: stearoyl-(acyl-carrier-protein) 9-desaturase | O2, oxygen + 2 H+, proton + 2 Reduced ferredoxin + [FA0706] 18:0-acp [Stearoyl-(acyl-carrier-protein)] + 13.0613 prot_G00645 -> 2 H2O, water + 2 Oxidized ferredoxin + [FA0706] 18:1(9Z)-acp [Oleoyl-(acyl-carrier-protein)] | chloroplast | 1.14.19.2 | ATShahdara_2G41740 | -
SAD_h_EXP_3: stearoyl-(acyl-carrier-protein) 9-desaturase | O2, oxygen + 2 H+, proton + 2 Reduced ferredoxin + [FA0706] 18:0-acp [Stearoyl-(acyl-carrier-protein)] + 13.5112 prot_G00793 -> 2 H2O, water + 2 Oxidized ferredoxin + [FA0706] 18:1(9Z)-acp [Oleoyl-(acyl-carrier-protein)] | chloroplast | 1.14.19.2 | ATShahdara_3G11680 | -
SAD_h_EXP_4: stearoyl-(acyl-carrier-protein) 9-desaturase | O2, oxygen + 2 H+, proton + 2 Reduced ferredoxin + [FA0706] 18:0-acp [Stearoyl-(acyl-carrier-protein)] + 13.1341 prot_G00936 -> 2 H2O, water + 2 Oxidized ferredoxin + [FA0706] 18:1(9Z)-acp [Oleoyl-(acyl-carrier-protein)] | chloroplast | 1.14.19.2 | ATShahdara_3G11690 | -
SAD_h_EXP_5: stearoyl-(acyl-carrier-protein) 9-desaturase | O2, oxygen + 2 H+, proton + 2 Reduced ferredoxin + [FA0706] 18:0-acp [Stearoyl-(acyl-carrier-protein)] + 12.9675 prot_G00886 -> 2 H2O, water + 2 Oxidized ferredoxin + [FA0706] 18:1(9Z)-acp [Oleoyl-(acyl-carrier-protein)] | chloroplast | 1.14.19.2 | ATShahdara_3G11700 | -
SAD_h_EXP_6: stearoyl-(acyl-carrier-protein) 9-desaturase | O2, oxygen + 2 H+, proton + 2 Reduced ferredoxin + [FA0706] 18:0-acp [Stearoyl-(acyl-carrier-protein)] + 13.1212 prot_G01483 -> 2 H2O, water + 2 Oxidized ferredoxin + [FA0706] 18:1(9Z)-acp [Oleoyl-(acyl-carrier-protein)] | chloroplast | 1.14.19.2 | ATShahdara_5G23950 | -
SAD_h_EXP_7: stearoyl-(acyl-carrier-protein) 9-desaturase | O2, oxygen + 2 H+, proton + 2 Reduced ferredoxin + [FA0706] 18:0-acp [Stearoyl-(acyl-carrier-protein)] + 12.9512 prot_G01468 -> 2 H2O, water + 2 Oxidized ferredoxin + [FA0706] 18:1(9Z)-acp [Oleoyl-(acyl-carrier-protein)] | chloroplast | 1.14.19.2 | ATShahdara_5G23960 | -
HAD_h2_EXP_2: 3-hydroxyacyl-(acyl-carrier-protein) dehydratase | [FA0706] 6:0;O-acp [(R)-3-Hydroxyhexanoyl-(acyl-carrier-protein)] + 0.918761 prot_G01465 -> H2O, water + [FA0706] 6:1(2E)-acp [trans-Hex-2-enoyl-(acyl-carrier-protein)] | chloroplast | 4.2.1.59 | ATShahdara_5G18480 | -
HAD_h8_EXP_2: 3-hydroxyacyl-(acyl-carrier-protein) dehydratase | [FA0706] 18:0;O-acp [(R)-3-Hydroxyoctadecanoyl-(acyl-carrier-protein)] + 0.918761 prot_G01465 -> H2O, water + [FA0706] 18:1(2E)-acp [trans-Octadec-2-enoyl-(acyl-carrier-protein)] | chloroplast | 4.2.1.59 | ATShahdara_5G18480 | -
HAD_h7_EXP_2: 3-hydroxyacyl-(acyl-carrier-protein) dehydratase | [FA0706] 16:0;O-acp [(3R)-3-Hydroxypalmitoyl-(acyl-carrier-protein)] + 0.918761 prot_G01465 -> H2O, water + [FA0706] 16:1(2E)-acp [trans-Hexadec-2-enoyl-(acyl-carrier-protein)] | chloroplast | 4.2.1.59 | ATShahdara_5G18480 | -
HAD_h1_EXP_2: 3-hydroxyacyl-(acyl-carrier-protein) dehydratase | [FA0706] 4:0;3OH-acp [(3R)-3-Hydroxybutanoyl-(acyl-carrier-protein)] + 0.918761 prot_G01465 -> [FA0706] 4:1(2E)-acp [But-2-enoyl-(acyl-carrier-protein)] + H2O, water | chloroplast | 4.2.1.59 | ATShahdara_5G18480 | -
R01626_REV: malonyl-CoA:[acyl-carrier-protein] S-malonyltransferase (reversible) | Malonyl-acyl-carrier-protein + Coenzyme A + 0.00561551 prot_G00600 -> [FA0705] CoA 3:1;O2 [Malonyl-Coenzyme A] + holo-[acyl-carrier-protein] | chloroplast | 2.3.1.39, 2.3.1.85, 2.3.1.86, 2.3.1.- | ATShahdara_2G28590 | -
ACoAC_h_EXP_2: A-CoA carboxylase | Adenosine 5-triphosphate + [FA0705] CoA 2:0 [Acetyl coenzyme A] + Bicarbonate + 0.658896 prot_G00631 + 0.449197 prot_G01270 + 0.241694 prot_G01447 + 0.513437 prot_P56765 -> Adenosine 5-diphosphate + Orthophosphate + H+, proton + [FA0705] CoA 3:1;O2 [Malonyl-Coenzyme A] | chloroplast | 6.4.1.2 | ATShahdara_2G36150 and ATShahdara_5G24100 and ATShahdara_5G35680 and AtCg00500 | -

Genes: ATShahdara_2G36150, ATShahdara_5G23250, ATShahdara_5G35680, AtCg00500, ATShahdara_5G24100, ATShahdara_2G13590, ATShahdara_1G17250, ATShahdara_3G34290, ATShahdara_2G21430, ATShahdara_5G18480, ATShahdara_1G32610, ATShahdara_1G55520, ATShahdara_5G45390, ATShahdara_2G28590, At3g25110, At4g13050, ATShahdara_1G42390, ATShahdara_2G41740, ATShahdara_3G11680, ATShahdara_3G11690, ATShahdara_3G11700, ATShahdara_5G23950, ATShahdara_5G23960